Lactobacillus plantarum subsp. plantarum P-8 (Tjmoutinho/Lactobacillus): Retinol metabolism
Organism: Lactiplantibacillus plantarum subsp. plantarum
4 reactions and 6 genes.
The model file names no subsystems; reactions are grouped by the subsystem or pathway that their identifiers have in BiGG, VMH, KEGG or MetaCyc, so a group may be only a fragment of its pathway.

- Palmitoyl-CoA + Retinol <-> CoA + Retinol palmitate in the cytosol. Palmitoyl-CoA:retinol O-acyltransferase (EC 2.3.1.76), encoded by 767468__SBML_DOT0SBML_DOT__peg_._604.
- Retinol + Acyl-CoA <-> CoA + H+ + Retinyl ester in the cytosol. Acyl-CoA:retinol O-acyltransferase (EC 2.3.1.76), encoded by 767468__SBML_DOT0SBML_DOT__peg_._604.
- NAD + Retinol <-> NADH + H+ + Retinal in the cytosol. Retinol:NAD+ oxidoreductase (EC 1.1.1.1, 1.1.1.105), encoded by 767468__SBML_DOT0SBML_DOT__peg_._1273 or 767468__SBML_DOT0SBML_DOT__peg_._2355 or 767468__SBML_DOT0SBML_DOT__peg_._2497 or 767468__SBML_DOT0SBML_DOT__peg_._287 or 767468__SBML_DOT0SBML_DOT__peg_._2924.
- Palmitoyl-CoA + 11-cis-Retinol <-> CoA + 11-cis-Retinyl palmitate in the cytosol. Palmitoyl-CoA:retinol O-acyltransferase (EC 2.3.1.76), encoded by 767468__SBML_DOT0SBML_DOT__peg_._604.